One subsystem of Generated from BioCyc Pathway/Genome Database (SystemsBioinformatics/pub-data), a genome-scale metabolic model of an organism or community that the file does not name: 3 reactions and 6 genes.
The model file names no subsystems; reactions are grouped by the subsystem or pathway that their identifiers have in BiGG, VMH, KEGG or MetaCyc, so a group may be only a fragment of its pathway.

reaction | equation | compartment | EC | gene rule | PMID
P-protein | a [glycine-cleavage complex H protein] N6-lipoyl-L-lysine + glycine + H+ ⇌ a [glycine-cleavage complex H protein] N6-aminomethyldihydrolipoyl-L-lysine + CO2 | CCO-CYTOSOL | 1.4.4.2 | BP0197 | -
S-aminomethyldihydrolipoylprotein:(6S)-tetrahydrofolate aminomethyltransferase (ammonia-forming) | a [glycine-cleavage complex H protein] N6-aminomethyldihydrolipoyl-L-lysine + a tetrahydrofolate ⇌ a [glycine-cleavage complex H protein] N6-dihydrolipoyl-L-lysine + a 5,10-methylenetetrahydrofolate + ammonium | CCO-CYTOSOL | 2.1.2.10 | BP0195 | -
RXN-8629 | a [glycine-cleavage complex H protein] N6-dihydrolipoyl-L-lysine + NAD+ ⇌ a [glycine-cleavage complex H protein] N6-lipoyl-L-lysine + NADH + H+ | CCO-CYTOSOL | 1.8.1.4 | (BP1729) or (BP1126) or (BP0995) or (BP0618) | -

Genes: BP0197, BP0195, BP1729, BP1126, BP0995, BP0618

Subsystem: glycine cleavage